1249650.3 (emmamglass/PATHGENN): beta-Alanine metabolism
Organism: Ehrlichia chaffeensis str. West Paces
3 reactions and 3 genes.
The model file names no subsystems; reactions are grouped by the subsystem or pathway that their identifiers have in BiGG, VMH, KEGG or MetaCyc, so a group may be only a fragment of its pathway.
Gene identifiers with a prefix, such as dex:HWD60_13890, appear to be sequence matches in KEGG and can belong to other species.

reaction | equation | compartment | EC | gene rule | PMID
3-Hydroxypropionyl-CoA hydro-lyase | 3-Hydroxypropanoyl-CoA <=> Acrylyl-CoA + H2O | cytosol | 4.2.1.116, 4.2.1.17 | dex:HWD60_13890 | -
Malonyl-CoA Decarboxylase | H+ + Malonyl-CoA => CO2 + Acetyl-CoA | cytosol | 4.1.1.9 | ech:ECH_0814 | -
L-Aspartate 1-Carboxy-Lyase (Beta-Alanine-Forming) | L-Aspartate + H+ => beta-Alanine + CO2 | cytosol | 4.1.1.11, 4.1.1.15 | hey:MWE_1561 | -

Genes: dex:HWD60_13890, ech:ECH_0814, hey:MWE_1561